One subsystem of AGORA2 Lactobacillus paracasei BD II, a genome-scale metabolic model of Lactobacillus paracasei BD II, version 2.01: 9 reactions and 11 genes.
Reactions are grouped by the subsystem they have in other AGORA2 strains.

reaction | equation | compartment | EC | gene rule | PMID
4-Hydroxy-L-threonine synthase | H2O + O-Phospho-4-hydroxy-L-threonine -> 4-Hydroxy-L-threonine + phosphate | cytoplasm | 4.2.3.1 | LCBD_RS11320 or WP_003605738.1 | -
4-Hydroxy-L-threonine decarboxylase | 4-Hydroxy-L-threonine + H+ <-> 3-Aminopropane-1,2-diol + CO2 | cytoplasm | - | WP_012492116.1 | -
Erythrose 4-phosphate dehydrogenase | D-Erythrose 4-phosphate + H2O + NAD+ <-> 4-Phospho-D-erythronate + 2 H+ + NADH | cytoplasm | 1.2.1.72 | 998820.3.1579.peg | -
Erythronate 4-phosphate (4per) dehydrogenase | 4-Phospho-D-erythronate + NAD+ <-> H+ + NADH + 2-Oxo-3-hydroxy-4-phosphobutanoate | cytoplasm | 1.1.1.290 | 998820.3.1664_4.peg | -
Pyridoxamine Kinase | ATP + Pyridoxamine -> ADP + H+ + Pyridoxamine 5-phosphate | cytoplasm | 2.7.1.35 | LCBD_RS03315 or WP_003563577.1 or WP_003595676.1 or LCBD_RS11315 | -
Pyridoxamine 5-Phosphate Oxidase | H2O + O2 + Pyridoxamine 5-phosphate -> Hydrogen peroxide + Ammonium + Pyridoxal 5-phosphate | cytoplasm | 1.4.3.5 | WP_012491427.1 | -
Pyridoxal Kinase | ATP + Pyridoxal -> ADP + H+ + Pyridoxal 5-phosphate | cytoplasm | 2.7.1.35 | 998820.3.664_11.peg | -
Pyridoxine Kinase | ATP + Pyridoxine -> ADP + H+ + Pyridoxine 5-phosphate | cytoplasm | 2.7.1.35 | WP_003563577.1 or LCBD_RS03315 or WP_003595676.1 or LCBD_RS11315 | -
Pyridoxine 5-Phosphate Oxidase | O2 + Pyridoxine 5-phosphate -> Hydrogen peroxide + Pyridoxal 5-phosphate | cytoplasm | 1.4.3.5 | WP_012491427.1 | -

Subsystem: Vitamin B6 metabolism